Exchange and demand reactions in Clostridium sp. KLE 1755
Subsystem of 1226325.0 (lanl/friendlyNets), a genome-scale metabolic model of Clostridium sp. KLE 1755. It holds 99 reactions.

Boundary reactions, extracellular space, both ways: L-methionine R-oxide; Pb; H+; ARSENOBETAINE; Salicin; L-Proline; Na+; Cd2+; Cbl; GLUM; D-Fructose; Glycerol-3-phosphate; L-Glutamate; Cu2+; D-Mannitol; chromate; (R)-3-Hydroxybutanoate; NH3; L-Arginine; Ornithine; hexanesulfonate; Maltose; Glycerol; Phosphate; L-Methionine; Zn2+; Sucrose; ethanesulfonate; Dulcose; Taurine; Spermidine; D-Methionine; L-Aspartate; N-Acetyl-D-glucosamine; L-Alanine; Butyro-betaine; Gly-Cys; Ursin; Putrescine; XAN; Allantoin; Riboflavin; Sorbitol; Vitamin B12r; D-Alanine; Cytosine; Molybdate; D-Mannose; Thiamin; Fe2+; Acetoacetate; Butyrate; L-Lactate; Isethionate; butanesulfonate; BET; L-Tryptophan; Phosphonate; Co2+; L-Methionine S-oxide; Hg2+; L-Cysteate; D-Glucose; MOPS; TRHL; D-Ribose; crotonobetaine; Sulfoacetate; Mg; Sulfate; BIOT; Vitamin B12; methanesulfonate; Uracil; CELB; Calomide; Cl-; H2O; fe3; O2; CO2.

Boundary reactions, cytosol, leaves the system: Biomass; glycogen(n-1); S-Adenosyl-4-methylthio-2-oxobutanoate.

Boundary reactions, extracellular space, enters the system: NADP; Mn2+; Deoxyadenosine; Folate; hexadecenoate; K+; GSH; Ca2+; 8-Amino-7-oxononanoate; Heme; Dephospho-CoA; Succinate; 1,2-Diacyl-sn-glycerol dioctadecanoyl; Ala-Ala.

Boundary reactions, extracellular space, leaves the system: 7-8-Diaminononanoate.